A KEGG organism pathway
Organism: Salmonella enterica subsp. enterica serovar Typhi Ty2 (Prokaryotes > Bacteria > Enterobacteria > Salmonella)
Derived from the reference map by orthology, which does not show that the pathway is active here.

Reaction sequence 1:
1) ADP => dADP. dADP + Thioredoxin disulfide + H2O <=> Thioredoxin + ADP (R02017, EC 1.17.4.1). Catalysed by ribonucleoside-diphosphate reductase alpha chain: nrdA (t0587), nrdE (t2704); ribonucleoside-diphosphate reductase beta chain: nrdB (t0586), nrdF (t2705).
2) dADP <=> dATP. ATP + dADP <=> ADP + dATP (R01137, EC 2.7.4.6). Catalysed by nucleoside-diphosphate kinase: ndk (t0330).
3) New starting compound: GDP => dGDP. dGDP + Thioredoxin disulfide + H2O <=> GDP + Thioredoxin (R02019, EC 1.17.4.1). Catalysed by ribonucleoside-diphosphate reductase alpha chain: nrdA, nrdE; ribonucleoside-diphosphate reductase beta chain: nrdB, nrdF.
4) dGDP <=> dGTP. ATP + dGDP <=> ADP + dGTP (R01857, EC 2.7.4.6). Catalysed by nucleoside-diphosphate kinase: ndk.
5) New starting compound: CDP => dCDP. dCDP + Thioredoxin disulfide + H2O <=> Thioredoxin + CDP (R02024, EC 1.17.4.1). Catalysed by ribonucleoside-diphosphate reductase alpha chain: nrdA, nrdE; ribonucleoside-diphosphate reductase beta chain: nrdB, nrdF.
6) dCDP <=> dCTP. ATP + dCDP <=> ADP + dCTP (R02326, EC 2.7.4.6). Catalysed by nucleoside-diphosphate kinase: ndk.
7) New starting compound: UDP <=> dUDP. dUDP + Thioredoxin disulfide + H2O <=> Thioredoxin + UDP (R02018, EC 1.17.4.1). Catalysed by ribonucleoside-diphosphate reductase alpha chain: nrdA, nrdE; ribonucleoside-diphosphate reductase beta chain: nrdB, nrdF.
8) dUDP <=> dUTP. ATP + dUDP <=> ADP + dUTP (R02331, EC 2.7.4.6). Catalysed by nucleoside-diphosphate kinase: ndk.

Reaction sequence 2:
1) UDP <=> dUDP. Reaction R02018 (nrdA, nrdE, nrdB, nrdF), as in step 7 of reaction sequence 1.
2) dUDP <=> dUTP. Reaction R02331 (ndk), as in step 8 of reaction sequence 1.
3) dUTP => dUMP. dUTP + H2O <=> dUMP + Diphosphate (R02100, EC 3.6.1.23). Catalysed by dUTP diphosphatase: dut (t3787).
4) dUMP => dTMP. dUMP + 5,10-Methylenetetrahydrofolate <=> Dihydrofolate + dTMP (R02101, EC 2.1.1.45). Catalysed by thymidylate synthase: thyA (t2910).
5) dTMP => dTDP. ATP + dTMP <=> ADP + dTDP (R02094, EC 2.7.4.9). Catalysed by dTMP kinase: tmk (t1720).
6) dTDP <=> dTTP. ATP + dTDP <=> ADP + dTTP (R02093, EC 2.7.4.6). Catalysed by nucleoside-diphosphate kinase: ndk.

Reaction sequence 3:
1) IMP => Xanthosine 5'-phosphate. IMP + NAD+ + H2O <=> Xanthosine 5'-phosphate + NADH + H+ (R01130, EC 1.1.1.205). Catalysed by IMP dehydrogenase: guaB (t0346).
2) Xanthosine 5'-phosphate => GMP. ATP + Xanthosine 5'-phosphate + Ammonia <=> AMP + Diphosphate + GMP (R01230, EC 6.3.5.2). Catalysed by GMP synthase (glutamine-hydrolysing): guaA (t0347), t0420. Alternatively: ATP + Xanthosine 5'-phosphate + L-Glutamine + H2O <=> AMP + Diphosphate + GMP + L-Glutamate (R01231, EC 6.3.5.2). Catalysed by GMP synthase (glutamine-hydrolysing): guaA, t0420.
3) GMP <=> GDP. ATP + GMP <=> ADP + GDP (R00332, EC 2.7.4.8). Catalysed by guanylate kinase: gmk (t3778).
4) GDP <=> GTP. ATP + GDP <=> ADP + GTP (R00330, EC 2.7.4.6). Catalysed by nucleoside-diphosphate kinase: ndk.

Reaction sequence 4:
1) UMP <=> UDP. ATP + UMP <=> ADP + UDP (R00158, EC 2.7.4.22). Catalysed by uridylate kinase: pyrH (t0219).
2) UDP <=> UTP. ATP + UDP <=> ADP + UTP (R00156, EC 2.7.4.6). Catalysed by nucleoside-diphosphate kinase: ndk.
3) UTP => CTP. ATP + UTP + Ammonia <=> ADP + Orthophosphate + CTP (R00571, EC 6.3.4.2). Catalysed by CTP synthase: pyrG (t2854). Alternatively: ATP + UTP + L-Glutamine + H2O <=> ADP + Orthophosphate + CTP + L-Glutamate (R00573, EC 6.3.4.2). Catalysed by CTP synthase: pyrG.
4) CTP <=> CDP. ATP + CDP <=> ADP + CTP (R00570, EC 2.7.4.6). Catalysed by nucleoside-diphosphate kinase: ndk.

Reaction sequence 5:
1) IMP => N6-(1,2-Dicarboxyethyl)-AMP. GTP + IMP + L-Aspartate <=> GDP + Orthophosphate + N6-(1,2-Dicarboxyethyl)-AMP (R01135, EC 6.3.4.4). Catalysed by adenylosuccinate synthase: purA (t4417).
2) N6-(1,2-Dicarboxyethyl)-AMP => AMP. N6-(1,2-Dicarboxyethyl)-AMP <=> Fumarate + AMP (R01083, EC 4.3.2.2). Catalysed by adenylosuccinate lyase: purB (t1688).
3) AMP <=> ADP. ATP + AMP <=> 2 ADP (R00127, EC 2.7.4.3). Catalysed by adenylate kinase: adk (t2372).
4) ADP <=> ATP. ATP + NDP <=> ADP + Nucleoside triphosphate (R00331, EC 2.7.4.6). Catalysed by nucleoside-diphosphate kinase: ndk.

Reaction sequence 6 (genes listed for only part of it):
1) AMP => IMP. Reaction R00181. No gene is listed for this step.
2) IMP => Inosine. IMP + H2O <=> Inosine + Orthophosphate (R01126, EC 3.1.3.5, 3.1.3.-). Catalysed by 5'-nucleotidase: nagD (t2194); 5'/3'-nucleotidase: surE (t2828); GMP/IMP 5'-nucleotidase: yrfG (t4010).
3) From the substrate of step 1: AMP => Adenosine. AMP + H2O <=> Adenosine + Orthophosphate (R00183, EC 3.1.3.5). Catalysed by 5'-nucleotidase: nagD; 5'/3'-nucleotidase: surE.
4) Adenosine => Inosine. Adenosine + H2O <=> Inosine + Ammonia (R01560, EC 3.5.4.4). Catalysed by adenosine deaminase: add (t1331); purine-nucleoside/S-methyl-5'-thioadenosine phosphorylase / adenosine deaminase: yfiH (t2617).
5) Inosine <=> Hypoxanthine. Inosine + Orthophosphate <=> Hypoxanthine + alpha-D-Ribose 1-phosphate (R01863, EC 2.4.2.1). Catalysed by purine-nucleoside phosphorylase: xapA (t0435); purine-nucleoside phosphorylase: deoD (t4613); purine-nucleoside/S-methyl-5'-thioadenosine phosphorylase / adenosine deaminase: yfiH; purine/pyrimidine-nucleoside phosphorylase: yaiE (t2473).
6) Hypoxanthine => Xanthine. Reaction R01768 or R01769. No gene is listed for this step.
7) Xanthine => Urate. Reaction R02103 or R02107. No gene is listed for this step.

Reaction sequence 7 (genes listed for only part of it):
1) GMP => Guanosine. GMP + H2O <=> Guanosine + Orthophosphate (R01227, EC 3.1.3.5, 3.1.3.-). Catalysed by 5'-nucleotidase: nagD; 5'/3'-nucleotidase: surE; GMP/IMP 5'-nucleotidase: yrfG.
2) Guanosine <=> Guanine. Guanosine + Orthophosphate <=> Guanine + alpha-D-Ribose 1-phosphate (R02147, EC 2.4.2.1). Catalysed by purine-nucleoside phosphorylase: xapA; purine-nucleoside phosphorylase: deoD; purine-nucleoside/S-methyl-5'-thioadenosine phosphorylase / adenosine deaminase: yfiH; purine/pyrimidine-nucleoside phosphorylase: yaiE.
3) Guanine => Xanthine. Reaction R01676. No gene is listed for this step.
4) Xanthine => Urate. Reaction R02103 or R02107. No gene is listed for this step.

Further reactions:
AMP => Adenine. AMP + H2O <=> Adenine + D-Ribose 5-phosphate (R00182, EC 3.2.2.4). Catalysed by AMP nucleosidase: amn (t0868); pyrimidine/purine-5'-nucleotide nucleosidase: ygdH (t2877).
Adenine <=> AMP. AMP + Diphosphate <=> Adenine + 5-Phospho-alpha-D-ribose 1-diphosphate (R00190, EC 2.4.2.7). Catalysed by adenine phosphoribosyltransferase: apt (t2377).
Hypoxanthine => IMP. IMP + Diphosphate <=> Hypoxanthine + 5-Phospho-alpha-D-ribose 1-diphosphate (R01132, EC 2.4.2.8). Catalysed by hypoxanthine phosphoribosyltransferase: hpt (t0175).
GMP => IMP. IMP + Ammonia + NADP+ <=> GMP + NADPH + H+ (R01134, EC 1.7.1.7). Catalysed by GMP reductase: guaC (t0147).
dGTP => Deoxyguanosine. dGTP + H2O <=> Deoxyguanosine + Triphosphate (R01856, EC 3.1.5.1). Catalysed by dGTPase: dgt (t0209).
dGMP => Deoxyguanosine. dGMP + H2O <=> Deoxyguanosine + Orthophosphate (R01968, EC 3.1.3.5, 3.1.3.89). Catalysed by 5'-nucleotidase: nagD; 5'/3'-nucleotidase: surE; 5'-deoxynucleotidase: t0532.
Deoxyguanosine <=> Guanine. Deoxyguanosine + Orthophosphate <=> Guanine + 2-Deoxy-D-ribose 1-phosphate (R01969, EC 2.4.2.1). Catalysed by purine-nucleoside phosphorylase: xapA; purine-nucleoside phosphorylase: deoD.
Guanine => GMP. GMP + Diphosphate <=> Guanine + 5-Phospho-alpha-D-ribose 1-diphosphate (R01229, EC 2.4.2.22, 2.4.2.8). Catalysed by hypoxanthine phosphoribosyltransferase: hpt; xanthine phosphoribosyltransferase: gpt (t2533).
dGMP <=> dGDP. ATP + dGMP <=> ADP + dGDP (R02090, EC 2.7.4.8). Catalysed by guanylate kinase: gmk.
CMP => Cytosine. CMP + H2O <=> Cytosine + D-Ribose 5-phosphate (R00510, EC 3.2.2.10). Catalysed by pyrimidine/purine-5'-nucleotide nucleosidase: ygdH.
Cytosine => Uracil. Cytosine + H2O <=> Uracil + Ammonia (R00974, EC 3.5.4.1). Catalysed by cytosine/creatinine deaminase: codA (t3251).
Uracil => UMP. UMP + Diphosphate <=> Uracil + 5-Phospho-alpha-D-ribose 1-diphosphate (R00966, EC 2.4.2.9). Catalysed by uracil phosphoribosyltransferase: upp (t0359).
UMP => Uridine. UMP + H2O <=> Uridine + Orthophosphate (R00963, EC 3.1.3.5, 3.1.3.-). Catalysed by 5'-nucleotidase: nagD; 5'/3'-nucleotidase: surE; pyrimidine 5'-nucleotidase: t4602.
Uridine => UMP. ATP + Uridine <=> ADP + UMP (R00964, EC 2.7.1.48). Catalysed by uridine kinase: udk (t0750).
UMP => Uracil. UMP + H2O <=> Uracil + D-Ribose 5-phosphate (R12955, EC 3.2.2.10). Catalysed by pyrimidine/purine-5'-nucleotide nucleosidase: ygdH.
Uridine => UMP. GTP + Uridine <=> GDP + UMP (R00968, EC 2.7.1.48). Catalysed by uridine kinase: udk.
Uridine => Uracil. Uridine + H2O <=> Uracil + D-Ribose (R01080, EC 3.2.2.3, 3.2.2.8). Catalysed by pyrimidine-specific ribonucleoside hydrolase: ybeK (t2212); non-specific riboncleoside hydrolase: yaaF (t0053).
Uridine <=> Uracil. Uridine + Orthophosphate <=> Uracil + alpha-D-Ribose 1-phosphate (R01876, EC 2.4.2.2, 2.4.2.3). Catalysed by uridine phosphorylase: udp (t3329), t3386; purine/pyrimidine-nucleoside phosphorylase: yaiE.
CMP => Cytidine. CMP + H2O <=> Cytidine + Orthophosphate (R00511, EC 3.1.3.5, 3.1.3.-). Catalysed by 5'-nucleotidase: nagD; 5'/3'-nucleotidase: surE; pyrimidine 5'-nucleotidase: t4602.
Cytidine => CMP. ATP + Cytidine <=> ADP + CMP (R00513, EC 2.7.1.48). Catalysed by uridine kinase: udk.
CMP <=> CDP. ATP + CMP <=> ADP + CDP (R00512, EC 2.7.4.25). Catalysed by CMP/dCMP kinase: cmk (t1954).
Cytidine => CMP. GTP + Cytidine <=> GDP + CMP (R00517, EC 2.7.1.48). Catalysed by uridine kinase: udk.
Cytidine => Uridine. Cytidine + H2O <=> Uridine + Ammonia (R01878, EC 3.5.4.5). Catalysed by cytidine deaminase: cdd (t0672).
Cytidine => Cytosine. Cytidine + H2O <=> Cytosine + D-Ribose (R02137, EC 3.2.2.8). Catalysed by pyrimidine-specific ribonucleoside hydrolase: ybeK; non-specific riboncleoside hydrolase: yaaF.
Cytidine <=> Cytosine. Cytidine + Orthophosphate <=> Cytosine + alpha-D-Ribose 1-phosphate (R02296, EC 2.4.2.2). Catalysed by purine/pyrimidine-nucleoside phosphorylase: yaiE.
dCTP => dCMP. dCTP + H2O <=> dCMP + Diphosphate (R01668, EC 3.6.1.65). Catalysed by (d)CTP diphosphatase: t1180.
dUMP => dUDP. ATP + dUMP <=> ADP + dUDP (R02098, EC 2.7.4.9). Catalysed by dTMP kinase: tmk.
dUMP => Deoxyuridine. dUMP + H2O <=> Deoxyuridine + Orthophosphate (R02102, EC 3.1.3.5, 3.1.3.89, 3.1.3.-). Catalysed by 5'-nucleotidase: nagD; 5'/3'-nucleotidase: surE; 5'-deoxynucleotidase: t0532; pyrimidine 5'-nucleotidase: t4602.
Deoxyuridine => dUMP. ATP + Deoxyuridine <=> ADP + dUMP (R02099, EC 2.7.1.21). Catalysed by thymidine kinase: tdk (t1661).
dCMP => Deoxycytidine. dCMP + H2O <=> Deoxycytidine + Orthophosphate (R01664, EC 3.1.3.5, 3.1.3.89, 3.1.3.-). Catalysed by 5'-nucleotidase: nagD; 5'/3'-nucleotidase: surE; 5'-deoxynucleotidase: t0532; pyrimidine 5'-nucleotidase: t4602.
dCMP <=> dCDP. ATP + dCMP <=> ADP + dCDP (R01665, EC 2.7.4.25). Catalysed by CMP/dCMP kinase: cmk.
Deoxycytidine => Deoxyuridine. Deoxycytidine + H2O <=> Deoxyuridine + Ammonia (R02485, EC 3.5.4.5). Catalysed by cytidine deaminase: cdd.
dCTP => dUTP. dCTP + H2O <=> dUTP + Ammonia (R02325, EC 3.5.4.13). Catalysed by dCTP deaminase: dcd (t0751).
dTMP => Thymidine. dTMP + H2O <=> Thymidine + Orthophosphate (R01569, EC 3.1.3.5, 3.1.3.89, 3.1.3.-). Catalysed by 5'-nucleotidase: nagD; 5'/3'-nucleotidase: surE; 5'-deoxynucleotidase: t0532; pyrimidine 5'-nucleotidase: t4602.
Thymidine => dTMP. ATP + Thymidine <=> ADP + dTMP (R01567, EC 2.7.1.21). Catalysed by thymidine kinase: tdk.
dTMP => Thymine. dTMP + H2O <=> Thymine + 2-Deoxy-D-ribose 1-phosphate (R12956, EC 3.2.2.10). Catalysed by pyrimidine/purine-5'-nucleotide nucleosidase: ygdH.
Thymidine <=> Thymine. Thymidine + Orthophosphate <=> Thymine + 2-Deoxy-D-ribose 1-phosphate (R01570, EC 2.4.2.2, 2.4.2.4). Catalysed by thymidine phosphorylase: deoA (t4611); purine/pyrimidine-nucleoside phosphorylase: yaiE.
dTTP => dTMP. dTTP + H2O <=> dTMP + Diphosphate (R11323, EC 3.6.1.9, 3.6.1.-). Catalysed by nucleoside triphosphate diphosphatase: t2855; nucleoside triphosphate pyrophosphatase: yhdE (t3286).
Inosine <=> IMP. ATP + Inosine <=> ADP + IMP (R01131, EC 2.7.1.73). Catalysed by inosine kinase: gsk (t2369).
Adenosine <=> Adenine. Adenosine + Orthophosphate <=> Adenine + alpha-D-Ribose 1-phosphate (R01561, EC 2.4.2.1). Catalysed by purine-nucleoside phosphorylase: xapA; purine-nucleoside phosphorylase: deoD; purine-nucleoside/S-methyl-5'-thioadenosine phosphorylase / adenosine deaminase: yfiH; purine/pyrimidine-nucleoside phosphorylase: yaiE.
Xanthine => Xanthosine 5'-phosphate. Xanthosine 5'-phosphate + Diphosphate <=> Xanthine + 5-Phospho-alpha-D-ribose 1-diphosphate (R02142, EC 2.4.2.22, 2.4.2.8). Catalysed by hypoxanthine phosphoribosyltransferase: hpt; xanthine phosphoribosyltransferase: gpt.
Xanthosine 5'-phosphate => Xanthosine. Xanthosine 5'-phosphate + H2O <=> Xanthosine + Orthophosphate (R02719, EC 3.1.3.5). Catalysed by 5'-nucleotidase: nagD; 5'/3'-nucleotidase: surE.
Xanthosine <=> Xanthine. Xanthosine + Orthophosphate <=> Xanthine + alpha-D-Ribose 1-phosphate (R02297, EC 2.4.2.1). Catalysed by purine-nucleoside phosphorylase: xapA; purine-nucleoside phosphorylase: deoD; purine/pyrimidine-nucleoside phosphorylase: yaiE.
ATP => AMP. ATP + H2O <=> AMP + Diphosphate (R00087, EC 3.6.1.9). Catalysed by nucleoside triphosphate diphosphatase: t2855.
ATP => dATP. ATP + Formate <=> dATP + CO2 + H2O (R11634, EC 1.1.98.6). Catalysed by ribonucleoside-triphosphate reductase (formate): nrdD (t4486).
GTP => GMP. GTP + H2O <=> GMP + Diphosphate (R00426, EC 3.6.1.9). Catalysed by nucleoside triphosphate diphosphatase: t2855.
GTP => dGTP. GTP + Formate <=> dGTP + CO2 + H2O (R11633, EC 1.1.98.6). Catalysed by ribonucleoside-triphosphate reductase (formate): nrdD.
UTP => UMP. UTP + H2O <=> UMP + Diphosphate (R00662, EC 3.6.1.9, 3.6.1.-). Catalysed by nucleoside triphosphate diphosphatase: t2855; nucleoside triphosphate pyrophosphatase: yhdE; UTP pyrophosphatase: t3141.
UTP => dUTP. UTP + Formate <=> dUTP + CO2 + H2O (R11635, EC 1.1.98.6). Catalysed by ribonucleoside-triphosphate reductase (formate): nrdD.
CTP => CMP. CTP + H2O <=> CMP + Diphosphate (R00515, EC 3.6.1.65, 3.6.1.9, 3.6.1.-). Catalysed by nucleoside triphosphate diphosphatase: t2855; nucleoside triphosphate pyrophosphatase: yhdE; (d)CTP diphosphatase: t1180.
CTP => dCTP. CTP + Formate <=> dCTP + CO2 + H2O (R11636, EC 1.1.98.6). Catalysed by ribonucleoside-triphosphate reductase (formate): nrdD.
Guanosine <=> GMP. ATP + Guanosine <=> ADP + GMP (R01228, EC 2.7.1.73). Catalysed by inosine kinase: gsk.
XTP => Xanthosine 5'-phosphate. XTP + H2O <=> Xanthosine 5'-phosphate + Diphosphate (R02720, EC 3.6.1.66). Catalysed by XTP/dITP diphosphohydrolase: t3015.
dIDP <=> dITP. ATP + dIDP <=> ADP + dITP (R03530, EC 2.7.4.6). Catalysed by nucleoside-diphosphate kinase: ndk.
dITP => 2'-Deoxyinosine 5'-phosphate. dITP + H2O <=> 2'-Deoxyinosine 5'-phosphate + Diphosphate (R03531, EC 3.6.1.66). Catalysed by XTP/dITP diphosphohydrolase: t3015.
2'-Deoxyinosine 5'-phosphate => Deoxyinosine. 2'-Deoxyinosine 5'-phosphate + H2O <=> Deoxyinosine + Orthophosphate (R12958, EC 3.1.3.5, 3.1.3.89). Catalysed by 5'-nucleotidase: nagD; 5'/3'-nucleotidase: surE; 5'-deoxynucleotidase: t0532.
Deoxyinosine <=> Hypoxanthine. Deoxyinosine + Orthophosphate <=> Hypoxanthine + 2-Deoxy-D-ribose 1-phosphate (R02748, EC 2.4.2.1). Catalysed by purine-nucleoside phosphorylase: xapA; purine-nucleoside phosphorylase: deoD.
IDP <=> ITP. ATP + IDP <=> ADP + ITP (R00722, EC 2.7.4.6). Catalysed by nucleoside-diphosphate kinase: ndk.
dAMP <=> dADP. ATP + dAMP <=> ADP + dADP (R01547, EC 2.7.4.3). Catalysed by adenylate kinase: adk.
dAMP => Deoxyadenosine. dAMP + H2O <=> Deoxyadenosine + Orthophosphate (R02088, EC 3.1.3.5, 3.1.3.89). Catalysed by 5'-nucleotidase: nagD; 5'/3'-nucleotidase: surE; 5'-deoxynucleotidase: t0532.
Deoxyadenosine => Deoxyinosine. Deoxyadenosine + H2O <=> Deoxyinosine + Ammonia (R02556, EC 3.5.4.4). Catalysed by adenosine deaminase: add.
Deoxyadenosine <=> Adenine. Deoxyadenosine + Orthophosphate <=> Adenine + 2-Deoxy-D-ribose 1-phosphate (R02557, EC 2.4.2.1). Catalysed by purine-nucleoside phosphorylase: xapA; purine-nucleoside phosphorylase: deoD.

Name of this pathway: Nucleotide metabolism - Salmonella enterica subsp. enterica serovar Typhi Ty2
KEGG pathway stt01232
Class: Pathway map

Modules complete in this genome:
Adenine ribonucleotide biosynthesis, IMP => ADP,ATP (M00049)
Guanine ribonucleotide biosynthesis, IMP => GDP,GTP (M00050)
Pyrimidine ribonucleotide biosynthesis, UMP => UDP/UTP,CDP/CTP (M00052)
Deoxyribonucleotide biosynthesis, ADP/GDP/CDP/UDP => dATP/dGTP/dCTP/dUTP (M00053)
Pyrimidine deoxyribonucleotide biosynthesis, UDP => dTTP (M00938)
